Model Exported from COBRA Toolbox (Ampholyt/ppa-yli-comparison): Other
Organism: an organism or community that the file does not name
10 reactions.

reaction | equation | compartment | EC | gene rule | PMID
HCO3E: HCO3 equilibration reaction | H2O + CO2 <=> H+ + Bicarbonate | cytoplasm | 4.2.1.1 | - | -
HCO3Em: HCO3 equilibration reaction | H2O + CO2 <=> H+ + Bicarbonate | mitochondrion | 4.2.1.1 | - | -
HCO3DH: Carbonate dehydratase | H+ + Bicarbonate <=> H2O + CO2 | mitochondrion | - | - | -
HCO3En: HCO3 equilibrium reaction, nuclear | H2O + CO2 <=> H+ + Bicarbonate | nucleus | 4.2.1.1 | - | -
3SALACBOXL: 3-Sulfino-L-alanine carboxy-lyase | H+ + 3-Sulfino-L-alanine => CO2 + Hypotaurine | cytoplasm | 4.1.1.29 | - | -
LTA4H: Leukotriene A-4 hydrolase | H2O + Leukotriene A4 => Leukotriene B4 | cytoplasm | 3.3.2.6 | - | -
NARGNHOX: flavanone,2-oxoglutarate:oxygen oxidoreductase (3-hydroxylating) | 2-Oxoglutarate + Oxygen + 4',5,7-trihydroxyflavan-4-one => CO2 + Succinate + Dihydrokaempferol | cytoplasm | - | - | -
ARDENDR: cis-3,4-leucopelargonidin:NADP+ 4-oxidoreductase | H+ + NADPH + Dihydrokaempferol => NADP + cis-3,4-Leucopelargonidin | cytoplasm | - | - | -
TAUDO: Taurine dioxygenase | 2-Oxoglutarate + Oxygen + Taurine => H+ + CO2 + Succinate + Sulfite + Aminoacetaldehyde | cytoplasm | 1.14.11.17 | - | -
SO3FDXRD: Hydrogen-sulfide:ferredoxin oxidoreductase | 8 H+ + 6 Reduced ferredoxin + Sulfite => 3 H2O + 6 Oxidized ferredoxin + Hydrogen sulfide | cytoplasm | - | - | -